iEco1345_Sakai (brunopalau/BIO334): Murein Recycling
Organism: an organism or community that the file does not name
38 reactions and 27 genes.

1. D-alanine-D-alanine dipeptidase, EC 3.4.17.14
   D-Alanyl-D-alanine + H2O → 2 D-Alanine  (cytosol)
   Genes: ECs4830

2. murein D,D-endopeptidase (murein3px4p) (periplasm)
   H2O + two disacharide linked murein units, tripeptide crosslinked tetrapeptide (A2pm->D-ala) (middle of chain) → two linked disacharide tetrapeptide and tripeptide murein units (uncrosslinked, middle of chain)  (periplasm)
   Genes: ECs4061 or ECs3212 or ECs3021

3. murein lytic transglycosylase (murein4p3p) (periplasm)
   two linked disacharide tetrapeptide and tripeptide murein units (uncrosslinked, middle of chain) → N-Acetyl-D-glucosamine(anhydrous)N-Acetylmuramyl-tripeptide + N-Acetyl-D-glucosamine(anhydrous)N-Acetylmuramyl-tetrapeptide  (periplasm)
   Genes: ECs5350 or ECs3673 or ECs3558 or ECs1687 or ECs3839

4. N-Acetyl-D-glucosamine(anhydrous)N-Acetylmuramyl-tripeptide amidase (periplasm)
   N-Acetyl-D-glucosamine(anhydrous)N-Acetylmuramyl-tripeptide + H2O → L-alanine-D-glutamate-meso-2,6-diaminoheptanedioate + N-Acetyl-D-glucosamine(anhydrous)N-Acetylmuramic acid  (periplasm)
   Genes: ECs5145 or ECs3306 or ECs3674

5. GlcNAc-anhMurNAc transport in via proton symport (periplasm)
   N-Acetyl-D-glucosamine(anhydrous)N-Acetylmuramic acid [periplasm] + H+ [periplasm] → N-Acetyl-D-glucosamine(anhydrous)N-Acetylmuramic acid [cytosol] + H+ [cytosol]
   Genes: ECs3902

6. N-Acetyl-D-glucosamine(anhydrous)N-Acetylmuramyl beta -1,4-N-acetylglucosaminidase
   H2O + N-Acetyl-D-glucosamine(anhydrous)N-Acetylmuramic acid → 1,6-anhydrous-N-Acetylmuramate + N-Acetyl-D-glucosamine  (cytosol)
   Genes: ECs4751

7. N-acetylglucosamine kinase, EC 2.7.1.59
   ATP + N-Acetyl-D-glucosamine → H+ + ADP + N-Acetyl-D-glucosamine 6-phosphate  (cytosol)
   Genes: ECs4751

8. 1,6-anhydrous-N-Acetylmuramate kinase
   1,6-anhydrous-N-Acetylmuramate + H2O + ATP → H+ + N-acetylmuramate 6-phosphate + ADP  (cytosol)
   Genes: ECs4870

9. tripeptide (LalaDgluMdap) transport via ABC system (periplasm)
   L-alanine-D-glutamate-meso-2,6-diaminoheptanedioate [periplasm] + H2O [cytosol] + ATP [cytosol] → L-alanine-D-glutamate-meso-2,6-diaminoheptanedioate [cytosol] + H+ [cytosol] + Phosphate [cytosol] + ADP [cytosol]
   Genes: ECs1744 and ECs1745 and ECs1746 and ECs1747 and ECs1911

10. L-alanyl-gamma-D-glutamyl-meso-diaminopimelate hydrolase
   L-alanine-D-glutamate-meso-2,6-diaminoheptanedioate + H2O → L-alanine-D-glutamate + meso-2,6-Diaminoheptanedioate  (cytosol)
   Genes: ECs4774

11. L-alanyl-gamma-glutamate epimerase
   L-alanine-D-glutamate ⇌ L-alanine-L-glutamate  (cytosol)
   Genes: ECs4774

12. L-alanyl-gamma-L-glutamate peptidase
   H2O + L-alanine-L-glutamate → L-Glutamate + L-Alanine  (cytosol)
   Genes: ECs3692

13. UDP-N-acetylmuramate:L-alanyl-gamma-D-glutamyl-meso-diaminopimelate ligase
   L-alanine-D-glutamate-meso-2,6-diaminoheptanedioate + UDP-N-acetylmuramate + ATP → UDP-N-acetylmuramoyl-L-alanyl-D-gamma-glutamyl-meso-2,6-diaminopimelate + H+ + Phosphate + ADP  (cytosol)
   Genes: ECs5210

14. GlcNAc-anhMurNAc tripeptide transport in via proton symport (periplasm)
   N-Acetyl-D-glucosamine(anhydrous)N-Acetylmuramyl-tripeptide [periplasm] + H+ [periplasm] → H+ [cytosol] + N-Acetyl-D-glucosamine(anhydrous)N-Acetylmuramyl-tripeptide [cytosol]
   Genes: ECs3902

15. N-Acetyl-D-glucosamine(anhydrous)N-Acetylmuramyl-tripeptide amidase
   H2O + N-Acetyl-D-glucosamine(anhydrous)N-Acetylmuramyl-tripeptide → L-alanine-D-glutamate-meso-2,6-diaminoheptanedioate + N-Acetyl-D-glucosamine(anhydrous)N-Acetylmuramic acid  (cytosol)
   Genes: ECs0114 or ECs0953

16. N-Acetyl-D-glucosamine(anhydrous)N-Acetylmuramyl-tripeptide beta -1,4-N-acetylglucosaminidase
   H2O + N-Acetyl-D-glucosamine(anhydrous)N-Acetylmuramyl-tripeptide → 1,6-anhydrous-N-Acetylmuramyl-tripeptide + N-Acetyl-D-glucosamine  (cytosol)
   Genes: ECs4751

17. anhydrous-N-Acetylmuramyl-tripeptide amidase
   1,6-anhydrous-N-Acetylmuramyl-tripeptide + H2O → 1,6-anhydrous-N-Acetylmuramate + L-alanine-D-glutamate-meso-2,6-diaminoheptanedioate  (cytosol)
   Genes: ECs0114 or ECs0953

18. N-Acetyl-D-glucosamine(anhydrous)N-Acetylmuramyl-tetrapeptide amidase (periplasm)
   H2O + N-Acetyl-D-glucosamine(anhydrous)N-Acetylmuramyl-tetrapeptide → N-Acetyl-D-glucosamine(anhydrous)N-Acetylmuramic acid + L-alanine-D-glutamate-meso-2,6-diaminoheptanedioate-D-alanine  (periplasm)
   Genes: ECs3674 or ECs5145 or ECs3306

19. tetrapeptide L,D-carboxypeptidase (periplasm)
   H2O + L-alanine-D-glutamate-meso-2,6-diaminoheptanedioate-D-alanine → L-alanine-D-glutamate-meso-2,6-diaminoheptanedioate + D-Alanine  (periplasm)
   Genes: NONE

20. tetrapeptide (LalaDgluMdapDala) transport via ABC system (periplasm)
   H2O [cytosol] + L-alanine-D-glutamate-meso-2,6-diaminoheptanedioate-D-alanine [periplasm] + ATP [cytosol] → Phosphate [cytosol] + L-alanine-D-glutamate-meso-2,6-diaminoheptanedioate-D-alanine [cytosol] + H+ [cytosol] + ADP [cytosol]
   Genes: ECs1743 and ECs1744 and ECs1745 and ECs1746 and ECs1747

21. tetrapeptide L,D-carboxypeptidase
   L-alanine-D-glutamate-meso-2,6-diaminoheptanedioate-D-alanine + H2O → D-Alanine + L-alanine-D-glutamate-meso-2,6-diaminoheptanedioate  (cytosol)
   Genes: ECs4751

22. UDP-N-acetylmuramate:L-alanyl-gamma-D-glutamyl-meso-diaminopimelate-D-alanine ligase
   UDP-N-acetylmuramate + L-alanine-D-glutamate-meso-2,6-diaminoheptanedioate-D-alanine + ATP → Phosphate + H+ + ADP + UDP-N-acetylmuramoyl-L-alanyl-D-gamma-glutamyl-meso-2,6-diaminopimelate-D-alanine  (cytosol)
   Genes: ECs5210

23. UDP-N-acetylmuramoyl-L-alanyl-D-gamma-glutamyl-meso-2,6-diaminopimelate-D-alanine L,D-carboxypeptidase
   H2O + UDP-N-acetylmuramoyl-L-alanyl-D-gamma-glutamyl-meso-2,6-diaminopimelate-D-alanine → UDP-N-acetylmuramoyl-L-alanyl-D-gamma-glutamyl-meso-2,6-diaminopimelate + D-Alanine  (cytosol)
   Genes: ECs4751

24. N-Acetyl-D-glucosamine(anhydrous)N-Acetylmuramyl-tetrapeptide L,D-carboxypeptidase (periplasmic)
   H2O + N-Acetyl-D-glucosamine(anhydrous)N-Acetylmuramyl-tetrapeptide → N-Acetyl-D-glucosamine(anhydrous)N-Acetylmuramyl-tripeptide + D-Alanine  (periplasm)
   Genes: NONE

25. GlcNAc-anhMurNAc tetrapeptide transport in via proton symport (periplasm)
   H+ [periplasm] + N-Acetyl-D-glucosamine(anhydrous)N-Acetylmuramyl-tetrapeptide [periplasm] → N-Acetyl-D-glucosamine(anhydrous)N-Acetylmuramyl-tetrapeptide [cytosol] + H+ [cytosol]
   Genes: ECs3902

26. N-Acetyl-D-glucosamine(anhydrous)N-Acetylmuramyl-tetrapeptide amidase
   N-Acetyl-D-glucosamine(anhydrous)N-Acetylmuramyl-tetrapeptide + H2O → L-alanine-D-glutamate-meso-2,6-diaminoheptanedioate-D-alanine + N-Acetyl-D-glucosamine(anhydrous)N-Acetylmuramic acid  (cytosol)
   Genes: ECs0114 or ECs0953

27. N-Acetyl-D-glucosamine(anhydrous)N-Acetylmuramyl-tetrapeptide L,D-carboxypeptidase
   N-Acetyl-D-glucosamine(anhydrous)N-Acetylmuramyl-tetrapeptide + H2O → D-Alanine + N-Acetyl-D-glucosamine(anhydrous)N-Acetylmuramyl-tripeptide  (cytosol)
   Genes: ECs4751

28. N-Acetyl-D-glucosamine(anhydrous)N-Acetylmuramyl-tetrapeptide beta -1,4-N-acetylglucosaminidase
   N-Acetyl-D-glucosamine(anhydrous)N-Acetylmuramyl-tetrapeptide + H2O → N-Acetyl-D-glucosamine + 1,6-anhydrous-N-Acetylmuramyl-tetrapeptide  (cytosol)
   Genes: ECs4751

29. anhydrous-N-Acetylmuramyl-tetrapeptide amidase
   H2O + 1,6-anhydrous-N-Acetylmuramyl-tetrapeptide → 1,6-anhydrous-N-Acetylmuramate + L-alanine-D-glutamate-meso-2,6-diaminoheptanedioate-D-alanine  (cytosol)
   Genes: ECs0114 or ECs0953

30. anhydrous-N-Acetylmuramyl-tetrapeptide L,D-carboxypeptidase
   H2O + 1,6-anhydrous-N-Acetylmuramyl-tetrapeptide → 1,6-anhydrous-N-Acetylmuramyl-tripeptide + D-Alanine  (cytosol)
   Genes: ECs4751

31. murein D,D-endopeptidase (murein5px4p) (periplasm)
   H2O + two disacharide linked murein units, pentapeptide crosslinked tetrapeptide (A2pm->D-ala) (middle of chain) → two linked disacharide pentapeptide and tetrapeptide murein units (uncrosslinked, middle of chain)  (periplasm)
   Genes: ECs4061 or ECs3212 or ECs3021

32. murein D,D-endopeptidase (murein4px4px4p) (periplasm)
   H2O + three disacharide linked murein units (tetrapeptide crosslinked tetrapeptide (A2pm->D-ala) and tetrapeptide corsslinked tetrapeptide (A2pm->D-ala)) (middle of chain) → three disacharide linked murein units (tetrapeptide crosslinked tetrapeptide (A2pm->D-ala), one uncrosslinked tetrapaptide) (middle of chain)  (periplasm)
   Genes: ECs4061 or ECs3212 or ECs3021

33. murein lytic transglycosylase (murein4px4p4p) (periplasm)
   three disacharide linked murein units (tetrapeptide crosslinked tetrapeptide (A2pm->D-ala), one uncrosslinked tetrapaptide) (middle of chain) → two disacharide linked murein units, tetrapeptide corsslinked tetrapeptide (A2pm->D-ala) (middle of chain) + N-Acetyl-D-glucosamine(anhydrous)N-Acetylmuramyl-tetrapeptide  (periplasm)
   Genes: ECs5350 or ECs3673 or ECs3558 or ECs1687 or ECs3839

34. murein D,D-endopeptidase (murein4px4p) (periplasm)
   H2O + two disacharide linked murein units, tetrapeptide corsslinked tetrapeptide (A2pm->D-ala) (middle of chain) → two linked disacharide tetrapeptide murein units (uncrosslinked, middle of chain)  (periplasm)
   Genes: ECs4061 or ECs3212 or ECs3021

35. murein lytic transglycosylase (murein4p4p) (periplasm)
   two linked disacharide tetrapeptide murein units (uncrosslinked, middle of chain) → 2 N-Acetyl-D-glucosamine(anhydrous)N-Acetylmuramyl-tetrapeptide  (periplasm)
   Genes: ECs5350 or ECs3673 or ECs3558 or ECs1687 or ECs3839

36. murein L,D-endopeptidase (murein3px3p) (periplasm)
   H2O + two disacharide linked murein units, tripeptide crosslinked tripeptide (A2pm->A2pm) (middle of chain) → two linked disacharide tripeptide murein units (uncrosslinked, middle of chain)  (periplasm)
   Genes: NONE

37. murein lytic transglycosylase (murein3p3p) (periplasm)
   two linked disacharide tripeptide murein units (uncrosslinked, middle of chain) → 2 N-Acetyl-D-glucosamine(anhydrous)N-Acetylmuramyl-tripeptide  (periplasm)
   Genes: ECs5350 or ECs3673 or ECs3558 or ECs1687 or ECs3839

38. murein L,D-endopeptidase (murein5px3p) (periplasm)
   H2O + two disacharide linked murein units, pentapeptide corsslinked tripeptide (A2pm->A2pm) (middle of chain) → two linked disacharide pentapeptide and tripeptide murein units (uncrosslinked, middle of chain)  (periplasm)
   Genes: NONE